One subsystem of GCF_001425355 (apachecolab/GEM-Generation-Pipeline), a genome-scale metabolic model of an organism or community that the file does not name: 3 reactions and 2 genes.
The model file names no subsystems; reactions are grouped by the subsystem or pathway that their identifiers have in BiGG, VMH, KEGG or MetaCyc, so a group may be only a fragment of its pathway.

1. Acetyl-CoA synthase (propionate), EC 6.2.1.17
   ATP + CoA + Propionate (n-C3:0) -> AMP + Propanoyl-CoA + Diphosphate  (cytosol)
   Genes: WP_055979871.1 or WP_055979874.1
   MetaNetX MNXR95222

2. PACPT_1
   CoA + Propionyladenylate <-> AMP + Propanoyl-CoA  (cytosol)
   Genes: WP_055979874.1

3. APAT_1
   ATP + Propionate (n-C3:0) <-> Propionyladenylate + Diphosphate  (cytosol)
   Genes: WP_055979874.1

Genes: WP_055979871.1, WP_055979874.1

Subsystem: Propanoate metabolism